Fatty Acid Degradation in an organism or community that the file does not name
Subsystem of SRR9205693.asm1 (Gibbons-Lab/2021_microbiome_course_data), a genome-scale metabolic model of an organism or community that the file does not name. It holds 5 reactions and 6 genes.
The model file names no subsystems; reactions are grouped by the subsystem or pathway that their identifiers have in BiGG, VMH, KEGG or MetaCyc, so a group may be only a fragment of its pathway.

1. Acyl-CoA dehydrogenase (butanoyl-CoA), EC 1.3.1.44, 1.3.1.9, 1.3.99.2
   Crotonoyl-CoA + H+ + NADH → Butanoyl-CoA + NAD+  (cytosol)
   Genes: k141_63_154

2. Acyl-CoA dehydrogenase (hexanoyl-CoA), EC 1.3.1.44
   H+ + Trans-Hex-2-enoyl-CoA + NADH ⇌ Hexanoyl-CoA (n-C6:0CoA) + NAD+  (cytosol)
   Genes: k141_63_154

3. Acyl-CoA dehydrogenase (octanoyl-CoA), EC 1.3.99.3
   NAD+ + Octanoyl-CoA (n-C8:0CoA) ⇌ H+ + NADH + Trans-Oct-2-enoyl-CoA  (cytosol)
   Genes: k141_63_154

4. Fatty acid  CoA ligase  tetradecanoate
   ATP + CoA + Tetradecanoate (n-C14:0) → AMP + Diphosphate + Tetradecanoyl-CoA (n-C14:0CoA)  (cytosol)
   Genes: k141_26_173 or k141_39_73 or k141_41_32 or k141_55_28 or k141_61_121

5. Acyl-CoA dehydrogenase (tetradecanoyl-CoA), EC 1.3.99.3
   NAD+ + Tetradecanoyl-CoA (n-C14:0CoA) ⇌ H+ + NADH + Trans-Tetradec-2-enoyl-CoA  (cytosol)
   Genes: k141_63_154

Genes: k141_63_154, k141_26_173, k141_39_73, k141_41_32, k141_55_28, k141_61_121